TRUNC_070 (petemeng/metagenomics-best-practices): guanosine deoxyribonucleotides de novo biosynthesis I
Organism: an organism or community that the file does not name
17 reactions and 2 genes.

1. ATP:2'-deoxy-5-hydroxymethylcytidine-5'-diphosphate phosphotransferase, EC 2.7.4.6
   ATP + 2'-Deoxy-5-hydroxymethylcytidine-5'-diphosphate ⇌ ADP + 2'-Deoxy-5-hydroxymethylcytidine-5'-triphosphate  (cytosol)
   Genes: TRUNC_070__k141_26498_10 or TRUNC_070__k141_52732_4
   KEGG R00139; MetaNetX MNXR106405

2. ATP:UDP phosphotransferase, EC 2.7.4.6
   ATP + UDP ⇌ ADP + UTP  (cytosol)
   Genes: TRUNC_070__k141_26498_10 or TRUNC_070__k141_52732_4
   KEGG R00156; MetaNetX MNXR101935

3. ATP:GDP phosphotransferase, EC 2.7.4.6
   ATP + GDP ⇌ ADP + GTP  (cytosol)
   Genes: TRUNC_070__k141_26498_10 or TRUNC_070__k141_52732_4
   KEGG R00330; MetaNetX MNXR96119

4. ATP:nucleoside-diphosphate phosphotransferase, EC 2.7.4.6
   ATP + NDP ⇌ ADP + NTP  (cytosol)
   Genes: TRUNC_070__k141_26498_10 or TRUNC_070__k141_52732_4
   KEGG R00331; MetaNetX MNXR106478

5. ATP:CDP phosphotransferase, EC 2.7.4.6
   ATP + CDP ⇌ ADP + CTP  (cytosol)
   Genes: TRUNC_070__k141_26498_10 or TRUNC_070__k141_52732_4
   KEGG R00570; MetaNetX MNXR101936

6. ATP:IDP phosphotransferase, EC 2.7.4.6
   ATP + IDP ⇌ ADP + ITP  (cytosol)
   Genes: TRUNC_070__k141_26498_10 or TRUNC_070__k141_52732_4
   KEGG R00722; MetaNetX MNXR101941

7. ATP:dTDP phosphotransferase, EC 2.7.4.6
   ATP + dTDP ⇌ ADP + TTP  (cytosol)
   Genes: TRUNC_070__k141_26498_10 or TRUNC_070__k141_52732_4
   KEGG R02093; MetaNetX MNXR101937

8. ATP:dIDP phosphotransferase, EC 2.7.4.6
   ATP + dIDP ⇌ ADP + dITP  (cytosol)
   Genes: TRUNC_070__k141_26498_10 or TRUNC_070__k141_52732_4
   KEGG R03530; MetaNetX MNXR101934

9. ATP:dADP phosphotransferase, EC 2.7.4.6
   ATP + dADP ⇌ ADP + dATP  (cytosol)
   Genes: TRUNC_070__k141_26498_10 or TRUNC_070__k141_52732_4
   KEGG R01137; MetaNetX MNXR101940

10. ATP:dGDP phosphotransferase, EC 2.7.4.6
   ATP + dGDP ⇌ ADP + dGTP  (cytosol)
   Genes: TRUNC_070__k141_26498_10 or TRUNC_070__k141_52732_4
   KEGG R01857; MetaNetX MNXR96118

11. ATP:dCDP phosphotransferase, EC 2.7.4.6
   ATP + dCDP ⇌ ADP + dCTP  (cytosol)
   Genes: TRUNC_070__k141_26498_10 or TRUNC_070__k141_52732_4
   KEGG R02326; MetaNetX MNXR101939

12. ATP:dUDP phosphotransferase, EC 2.7.4.6
   ATP + dUDP ⇌ ADP + dUTP  (cytosol)
   Genes: TRUNC_070__k141_26498_10 or TRUNC_070__k141_52732_4
   KEGG R02331; MetaNetX MNXR101938

13. 2'-Deoxyadenosine 5'-diphosphate:oxidized-thioredoxin 2'-oxidoreductase, EC 1.17.4.1
   ADP + trdrd → H2O + dADP + trdox  (cytosol)
   KEGG R02017; MetaNetX MNXR104060

14. 2'-Deoxyribonucleoside diphosphate:oxidized-thioredoxin 2'-oxidoreductase, EC 1.17.4.1
   H2O + trdox + 2'-Deoxyribonucleoside diphosphate ⇌ trdrd + Ribonucleoside diphosphate  (cytosol)
   KEGG R04294; MetaNetX MNXR108790

15. 2'-Deoxyguanosine 5'-diphosphate:oxidized-thioredoxin 2'-oxidoreductase, EC 1.17.4.1
   GDP + trdrd → H2O + dGDP + trdox  (cytosol)
   KEGG R02019; MetaNetX MNXR104062

16. 2'-Deoxyuridine 5'-diphosphate:oxidized-thioredoxin 2'-oxidoreductase, EC 1.17.4.1
   UDP + trdrd → H2O + dUDP + trdox  (cytosol)
   KEGG R02018; MetaNetX MNXR104066

17. 2'-Deoxycytidine diphosphate:oxidized-thioredoxin 2'-oxidoreductase, EC 1.17.4.1
   CDP + trdrd → H2O + dCDP + trdox  (cytosol)
   KEGG R02024; MetaNetX MNXR104064